Glycerophospholipid metabolism in Campylobacter coli 84 2 (part 2 of 2)
Subsystem of AGORA2 Campylobacter coli 84 2, a genome-scale metabolic model of Campylobacter coli 84 2, version 2.01. It holds 138 reactions and 36 genes.

68. anteisopentadecanoyl-CDPdiacylglycerol-serine O-phosphatidyltransferase (PSSAAI15), EC 2.7.8.8
   CDP-1,2-dianteisopentadecanoylglycerol (12-methyl-tetradecanoyl, anteiso-C15) + L-serine → CMP + H+ + Phosphatidylserine (12-methyl-tetradecanoyl, anteiso-C15)  (cytosol)
   Genes: CCO12_RS05035 or WP_002799762.1
   MetaNetX MNXR28687

69. anteisopentadecanoyl-phosphatidylserine decarboxylase (PSDAI15), EC 4.1.1.65
   H+ + Phosphatidylserine (12-methyl-tetradecanoyl, anteiso-C15) → CO2 + Phosphatidylethanolamine (12-methyl-tetradecanoyl, anteiso-C15)  (cytosol)
   Genes: CCO12_RS02210 or WP_002790132.1 or FOC43_RS03415 [WP_002776781.1]
   MetaNetX MNXR28693

70. anteisopentadecanoyl-glycerol-3-phosphate O-acyltransferase (G3PATAI15), EC 2.3.1.15
   fa4coa,Anteiso-C15:0 CoA Anteisopentadecanoyl-CoA + Glycerol 3-phosphate + H+ → 1-anteisopentadecanoyl-sn-glycerol 3-phosphate (12-methyl-tetradecanoyl, anteiso-C15) + CoA  (cytosol)
   Genes: plsY [WP_002778250.1] or (CCO12_RS02955 and CCO12_RS02815)
   MetaNetX MNXR28666

71. anteisoheptadecanoyl-1-acylglycerol-3-phosphate O-acyltransferase (ACOAAGPATAI17), EC 2.3.1.51
   1-anteisoheptadecanoyl-sn-glycerol 3-phosphate (14-methyl-hexadecanoyl, anteiso-C17) + fa12coa,Anteiso-C17:0 CoA Anteisoheptadecanoyl-CoA → CoA + 1,2-dianteisoheptadecanoyl-sn-glycerol 3-phosphate (14-methyl-hexadecanoyl, anteiso-C17)  (cytosol)
   Genes: CCO12_RS07530 or WP_025431522.1
   MetaNetX MNXR28671

72. anteisoheptadecanoyl-phosphatidate cytidylyltransferase (DASYNAI17), EC 2.7.7.41
   CTP + H+ + 1,2-dianteisoheptadecanoyl-sn-glycerol 3-phosphate (14-methyl-hexadecanoyl, anteiso-C17) → CDP-1,2-dianteisoheptadecanoylglycerol (14-methyl-hexadecanoyl, anteiso-C17) + Diphosphate  (cytosol)
   Genes: WP_002799735.1 or CCO12_RS05395
   MetaNetX MNXR80502

73. anteisoheptadecanoyl-CDPdiacylglycerolsn-glycerol-3-phosphate 3-phosphatidyltransferase (PGSAAI17), EC 2.7.8.5
   CDP-1,2-dianteisoheptadecanoylglycerol (14-methyl-hexadecanoyl, anteiso-C17) + Glycerol 3-phosphate → CMP + H+ + Phosphatidylglycerophosphate (14-methyl-hexadecanoyl, anteiso-C17)  (cytosol)
   Genes: CCO12_RS02510 or pgsA [WP_002777068.1]
   MetaNetX MNXR28717

74. anteisoheptadecanoyl-Phosphatidylglycerophosphate phosphohydrolase (PGPPAI17), EC 3.1.3.27
   H2O + Phosphatidylglycerophosphate (14-methyl-hexadecanoyl, anteiso-C17) → Phosphatidylglycerol (14-methyl-hexadecanoyl, anteiso-C17) + phosphate  (cytosol)
   Genes: WP_002793430.1 or CCO12_RS05700
   MetaNetX MNXR28723

75. anteisoheptadecanoyl-CDPdiacylglycerol-serine O-phosphatidyltransferase (PSSAAI17), EC 2.7.8.8
   CDP-1,2-dianteisoheptadecanoylglycerol (14-methyl-hexadecanoyl, anteiso-C17) + L-serine → CMP + H+ + Phosphatidylserine (14-methyl-hexadecanoyl, anteiso-C17)  (cytosol)
   Genes: CCO12_RS05035 or WP_002799762.1
   MetaNetX MNXR28684

76. anteisoheptadecanoyl-phosphatidylserine decarboxylase (PSDAI17), EC 4.1.1.65
   H+ + Phosphatidylserine (14-methyl-hexadecanoyl, anteiso-C17) → CO2 + Phosphatidylethanolamine (14-methyl-hexadecanoyl, anteiso-C17)  (cytosol)
   Genes: FOC43_RS03415 [WP_002776781.1] or WP_002790132.1 or CCO12_RS02210
   MetaNetX MNXR28690

77. anteisoheptadecanoyl-glycerol-3-phosphate O-acyltransferase (G3PATAI17), EC 2.3.1.15
   fa12coa,Anteiso-C17:0 CoA Anteisoheptadecanoyl-CoA + Glycerol 3-phosphate → 1-anteisoheptadecanoyl-sn-glycerol 3-phosphate (14-methyl-hexadecanoyl, anteiso-C17) + CoA  (cytosol)
   Genes: plsY [WP_002778250.1] or (CCO12_RS02955 and CCO12_RS02815)
   MetaNetX MNXR28663

78. N-Acyl-L-amino-acid amidohydrolase (ALAAH)
   N-Acyl-L-amino acid + H2O ⇌ R total + H+ + L-2-Amino acid  (cytosol)
   Genes: WP_002799983.1

79. 6-carboxyhexanoate-CoA ligase (CHCOAL), EC 6.2.1.14
   ATP + CoA + Pimelate → AMP + Pimeloyl-CoA + Diphosphate  (cytosol)
   MetaNetX MNXR1141

80. Choline dehydrogenase (NADP) (CHOLDH)
   Choline + NADP+ ⇌ betaine aldehyde + H+ + NADPH  (cytosol)
   Genes: CCO12_RS03080 or WP_002782240.1

81. diacylglycerol kinase (n-C12:0) (DAGK120), EC 2.7.1.107
   1,2-Diacyl-sn-glycerol (didodecanoyl, n-C12:0) + ATP → ADP + H+ + 1,2-didodecanoyl-sn-glycerol 3-phosphate  (cytosol)
   Genes: WP_002799646.1 or CCO12_RS06470
   MetaNetX MNXR94179

82. CDP-diacylglycerol synthetase (n-C12:0) (DASYN120), EC 2.7.7.41
   CTP + H+ + 1,2-didodecanoyl-sn-glycerol 3-phosphate → CDP-1,2-didodecanoylglycerol + Diphosphate  (cytosol)
   Genes: WP_002799735.1 or CCO12_RS05395
   MetaNetX MNXR68647

83. Phosphatidylglycerol synthase (n-C12:0) (PGSA120), EC 2.7.8.5
   CDP-1,2-didodecanoylglycerol + Glycerol 3-phosphate → CMP + H+ + Phosphatidylglycerophosphate (didodecanoyl, n-C12:0)  (cytosol)
   Genes: CCO12_RS02510 or pgsA [WP_002777068.1]
   MetaNetX MNXR69692

84. phosphatidylglycerol phosphate phosphatase (n-C14:0) (PGPP120), EC 3.1.3.27
   H2O + Phosphatidylglycerophosphate (didodecanoyl, n-C12:0) → Phosphatidylglycerol (didodecanoyl, n-C12:0) + phosphate  (cytosol)
   Genes: WP_002793430.1 or CCO12_RS05700
   MetaNetX MNXR69680

85. Phosphatidylserine syntase (n-C12:0) (PSSA120), EC 2.7.8.8
   CDP-1,2-didodecanoylglycerol + L-serine → CMP + H+ + phosphatidylserine (didodecanoyl, n-C12:0)  (cytosol)
   Genes: WP_002799762.1 or CCO12_RS05035
   MetaNetX MNXR69812

86. Phosphatidylserine decarboxylase (n-C12:0) (PSD120), EC 4.1.1.65
   H+ + phosphatidylserine (didodecanoyl, n-C12:0) → CO2 + phosphatidylethanolamine (didodecanoyl, n-C12:0)  (cytosol)
   Genes: CCO12_RS02210 or WP_002790132.1 or FOC43_RS03415 [WP_002776781.1]
   MetaNetX MNXR84034

87. diacylglycerol kinase (n-C14:0) (DAGK140), EC 2.7.1.107
   1,2-Diacyl-sn-glycerol (ditetradecanoyl, n-C14:0) + ATP → ADP + H+ + 1,2-ditetradecanoyl-sn-glycerol 3-phosphate  (cytosol)
   Genes: CCO12_RS06470 or WP_002799646.1
   MetaNetX MNXR94180

88. diacylglycerol kinase (n-C14:1) (DAGK141), EC 2.7.1.107
   1,2-Diacyl-sn-glycerol (ditetradec-7-enoyl, n-C14:1) + ATP → ADP + H+ + 1,2-ditetradec-7-enoyl-sn-glycerol 3-phosphate  (cytosol)
   Genes: WP_002799646.1 or CCO12_RS06470
   MetaNetX MNXR94181

89. CDP-diacylglycerol synthetase (n-C14:1) (DASYN141), EC 2.7.7.41
   CTP + H+ + 1,2-ditetradec-7-enoyl-sn-glycerol 3-phosphate → CDP-1,2-ditetradec-7-enoylglycerol + Diphosphate  (cytosol)
   Genes: WP_002799735.1 or CCO12_RS05395
   MetaNetX MNXR68649

90. Phosphatidylglycerol synthase (n-C14:1) (PGSA141), EC 2.7.8.5
   CDP-1,2-ditetradec-7-enoylglycerol + Glycerol 3-phosphate → CMP + H+ + Phosphatidylglycerophosphate (ditetradec-7-enoyl, n-C14:1)  (cytosol)
   Genes: pgsA [WP_002777068.1] or CCO12_RS02510
   MetaNetX MNXR69694

91. phosphatidylglycerol phosphate phosphatase (n-C14:1) (PGPP141), EC 3.1.3.27
   H2O + Phosphatidylglycerophosphate (ditetradec-7-enoyl, n-C14:1) → Phosphatidylglycerol (ditetradec-7-enoyl, n-C14:1) + phosphate  (cytosol)
   Genes: WP_002793430.1 or CCO12_RS05700
   MetaNetX MNXR94244

92. Phosphatidylserine syntase (n-C14:1) (PSSA141), EC 2.7.8.8
   CDP-1,2-ditetradec-7-enoylglycerol + L-serine → CMP + H+ + phosphatidylserine (ditetradec-7-enoyl, n-C14:1)  (cytosol)
   Genes: CCO12_RS05035 or WP_002799762.1
   MetaNetX MNXR69814

93. Phosphatidylserine decarboxylase (n-C14:1) (PSD141), EC 4.1.1.65
   H+ + phosphatidylserine (ditetradec-7-enoyl, n-C14:1) → CO2 + phosphatidylethanolamine (ditetradec-7-enoyl, n-C14:1)  (cytosol)
   Genes: WP_002790132.1 or FOC43_RS03415 [WP_002776781.1] or CCO12_RS02210
   MetaNetX MNXR94266

94. diacylglycerol kinase (n-C16:0) (DAGK160), EC 2.7.1.107
   1,2-Diacyl-sn-glycerol (dihexadecanoyl, n-C16:0) + ATP → ADP + H+ + 1,2-dihexadecanoyl-sn-glycerol 3-phosphate  (cytosol)
   Genes: WP_002799646.1 or CCO12_RS06470
   MetaNetX MNXR82117

95. diacylglycerol kinase (n-C16:1) (DAGK161), EC 2.7.1.107
   1,2-Diacyl-sn-glycerol (dihexadec-9-enoyl, n-C16:1) + ATP → ADP + H+ + 1,2-dihexadec-9-enoyl-sn-glycerol 3-phosphate  (cytosol)
   Genes: WP_002799646.1 or CCO12_RS06470
   MetaNetX MNXR94182

96. CDP-diacylglycerol synthetase (n-C16:1) (DASYN161), EC 2.7.7.41
   CTP + H+ + 1,2-dihexadec-9-enoyl-sn-glycerol 3-phosphate → CDP-1,2-dihexadec-9-enoylglycerol + Diphosphate  (cytosol)
   Genes: WP_002799735.1 or CCO12_RS05395
   MetaNetX MNXR68652

97. Phosphatidylglycerol synthase (n-C16:1) (PGSA161), EC 2.7.8.5
   CDP-1,2-dihexadec-9-enoylglycerol + Glycerol 3-phosphate → CMP + H+ + Phosphatidylglycerophosphate (dihexadec-9-enoyl, n-C16:1)  (cytosol)
   Genes: pgsA [WP_002777068.1] or CCO12_RS02510
   MetaNetX MNXR69697

98. phosphatidylglycerol phosphate phosphatase (n-C16:1) (PGPP161), EC 3.1.3.27
   H2O + Phosphatidylglycerophosphate (dihexadec-9-enoyl, n-C16:1) → Phosphatidylglycerol (dihexadec-9-enoyl, n-C16:1) + phosphate  (cytosol)
   Genes: CCO12_RS05700 or WP_002793430.1
   MetaNetX MNXR69685

99. Phosphatidylserine syntase (n-C16:1) (PSSA161), EC 2.7.8.8
   CDP-1,2-dihexadec-9-enoylglycerol + L-serine → CMP + H+ + phosphatidylserine (dihexadec-9-enoyl, n-C16:1)  (cytosol)
   Genes: CCO12_RS05035 or WP_002799762.1
   MetaNetX MNXR69816

100. Phosphatidylserine decarboxylase (n-C16:1) (PSD161), EC 4.1.1.65
   H+ + phosphatidylserine (dihexadec-9-enoyl, n-C16:1) → CO2 + phosphatidylethanolamine (dihexadec-9enoyl, n-C16:1)  (cytosol)
   Genes: FOC43_RS03415 [WP_002776781.1] or WP_002790132.1 or CCO12_RS02210
   MetaNetX MNXR84036

101. diacylglycerol kinase (n-C18:0) (DAGK180), EC 2.7.1.107
   1,2-Diacyl-sn-glycerol (dioctadecanoyl, n-C18:0) + ATP → ADP + H+ + 1,2-dioctadecanoyl-sn-glycerol 3-phosphate  (cytosol)
   Genes: WP_002799646.1 or CCO12_RS06470
   MetaNetX MNXR94183

102. diacylglycerol kinase (n-C18:1) (DAGK181), EC 2.7.1.107
   1,2-Diacyl-sn-glycerol (dioctadec-11-enoyl, n-C18:1) + ATP → ADP + H+ + 1,2-dioctadec-11-enoyl-sn-glycerol 3-phosphate  (cytosol)
   Genes: CCO12_RS06470 or WP_002799646.1
   MetaNetX MNXR94184

103. CDP-diacylglycerol synthetase (n-C18:1) (DASYN181), EC 2.7.7.41
   CTP + H+ + 1,2-dioctadec-11-enoyl-sn-glycerol 3-phosphate → CDP-1,2-dioctadec-11-enoylglycerol + Diphosphate  (cytosol)
   Genes: WP_002799735.1 or CCO12_RS05395
   MetaNetX MNXR68654

104. Phosphatidylglycerol synthase (n-C18:1) (PGSA181), EC 2.7.8.5
   CDP-1,2-dioctadec-11-enoylglycerol + Glycerol 3-phosphate → CMP + H+ + Phosphatidylglycerophosphate (dioctadec-11-enoyl, n-C18:1)  (cytosol)
   Genes: pgsA [WP_002777068.1] or CCO12_RS02510
   MetaNetX MNXR69699

105. phosphatidylglycerol phosphate phosphatase (n-C18:1) (PGPP181), EC 3.1.3.27
   H2O + Phosphatidylglycerophosphate (dioctadec-11-enoyl, n-C18:1) → Phosphatidylglycerol (dioctadec-11-enoyl, n-C18:1) + phosphate  (cytosol)
   Genes: WP_002793430.1 or CCO12_RS05700
   MetaNetX MNXR69687

106. Phosphatidylserine syntase (n-C18:1) (PSSA181), EC 2.7.8.8
   CDP-1,2-dioctadec-11-enoylglycerol + L-serine → CMP + H+ + phosphatidylserine (dioctadec-11-enoyl, n-C18:1)  (cytosol)
   Genes: CCO12_RS05035 or WP_002799762.1
   MetaNetX MNXR69818

107. Phosphatidylserine decarboxylase (n-C18:1) (PSD181), EC 4.1.1.65
   H+ + phosphatidylserine (dioctadec-11-enoyl, n-C18:1) → CO2 + phosphatidylethanolamine (dioctadec-11-enoyl, n-C18:1)  (cytosol)
   Genes: FOC43_RS03415 [WP_002776781.1] or WP_002790132.1 or CCO12_RS02210
   MetaNetX MNXR69807

108. Ethanolamine-Phosphate Cytidylyltransferase (EPCTX), EC 2.7.7.14
   (2-Aminoethyl)phosphonate + CTP + H+ → CMP-2-aminoethylphosphonate + Diphosphate  (cytosol)
   Genes: CCO12_RS02350

109. glycerol-3-phosphate acyltransferase (C12:0) (G3PAT120), EC 2.3.1.15
   Dodecanoyl-ACP (n-C12:0ACP) + Glycerol 3-phosphate → 1-acyl-sn-glycerol 3-phosphate(2-) + acyl carrier protein  (cytosol)
   Genes: plsY [WP_002778250.1] or (CCO12_RS02815 and CCO12_RS02955)
   MetaNetX MNXR55513

110. 1-tetradecanoyl-sn-glycerol 3-phosphate O-acyltransferase (n-C12:0) (AGPAT120), EC 2.3.1.51
   1-acyl-sn-glycerol 3-phosphate(2-) + Dodecanoyl-ACP (n-C12:0ACP) → acyl carrier protein + 1,2-didodecanoyl-sn-glycerol 3-phosphate  (cytosol)
   Genes: CCO12_RS07530 or WP_025431522.1
   MetaNetX MNXR68311

111. glycerol-3-phosphate acyltransferase (C14:0) (G3PAT140), EC 2.3.1.15
   Glycerol 3-phosphate + Myristoyl-ACP (n-C14:0ACP) → 1-tetradecanoyl-sn-glycerol 3-phosphate + acyl carrier protein  (cytosol)
   Genes: plsY [WP_002778250.1] or (CCO12_RS02815 and CCO12_RS02955)
   MetaNetX MNXR69065

112. 1-tetradecanoyl-sn-glycerol 3-phosphate O-acyltransferase (n-C14:0) (AGPAT140), EC 2.3.1.51
   1-tetradecanoyl-sn-glycerol 3-phosphate + Myristoyl-ACP (n-C14:0ACP) → acyl carrier protein + 1,2-ditetradecanoyl-sn-glycerol 3-phosphate  (cytosol)
   Genes: WP_025431522.1 or CCO12_RS07530
   MetaNetX MNXR81582

113. glycerol-3-phosphate acyltransferase (C14:1) (G3PAT141), EC 2.3.1.15
   Glycerol 3-phosphate + cis-tetradec-7-enoyl-[acyl-carrier protein] (n-C14:1) → 1-tetradec-7-enoyl-sn-glycerol 3-phosphate + acyl carrier protein  (cytosol)
   Genes: plsY [WP_002778250.1] or (CCO12_RS02955 and CCO12_RS02815)
   MetaNetX MNXR69066

114. 1-tetradec-7-enoyl-sn-glycerol 3-phosphate O-acyltransferase (n-C14:1) (AGPAT141), EC 2.3.1.51
   1-tetradec-7-enoyl-sn-glycerol 3-phosphate + cis-tetradec-7-enoyl-[acyl-carrier protein] (n-C14:1) → acyl carrier protein + 1,2-ditetradec-7-enoyl-sn-glycerol 3-phosphate  (cytosol)
   Genes: WP_025431522.1 or CCO12_RS07530
   MetaNetX MNXR68313

115. glycerol-3-phosphate acyltransferase (C16:0) (G3PAT160), EC 2.3.1.15
   Glycerol 3-phosphate + Palmitoyl-ACP (n-C16:0ACP) → 1-hexadecanoyl-sn-glycerol 3-phosphate + acyl carrier protein  (cytosol)
   Genes: plsY [WP_002778250.1] or (CCO12_RS02815 and CCO12_RS02955)
   MetaNetX MNXR69067

116. 1-hexadecanoyl-sn-glycerol 3-phosphate O-acyltransferase (n-C16:0) (AGPAT160), EC 2.3.1.51
   1-hexadecanoyl-sn-glycerol 3-phosphate + Palmitoyl-ACP (n-C16:0ACP) → acyl carrier protein + 1,2-dihexadecanoyl-sn-glycerol 3-phosphate  (cytosol)
   Genes: CCO12_RS07530 or WP_025431522.1
   MetaNetX MNXR81583

117. glycerol-3-phosphate acyltransferase (C16:1) (G3PAT161), EC 2.3.1.15
   Glycerol 3-phosphate + cis-hexadec-9-enoyl-[acyl-carrier protein] (n-C16:1) → 1-hexadec-9-enoyl-sn-glycerol 3-phosphate + acyl carrier protein  (cytosol)
   Genes: plsY [WP_002778250.1] or (CCO12_RS02955 and CCO12_RS02815)
   MetaNetX MNXR82925

118. 1-hexadec-7-enoyl-sn-glycerol 3-phosphate O-acyltransferase (n-C16:1) (AGPAT161), EC 2.3.1.51
   1-hexadec-9-enoyl-sn-glycerol 3-phosphate + cis-hexadec-9-enoyl-[acyl-carrier protein] (n-C16:1) → acyl carrier protein + 1,2-dihexadec-9-enoyl-sn-glycerol 3-phosphate  (cytosol)
   Genes: CCO12_RS07530 or WP_025431522.1
   MetaNetX MNXR81585

119. glycerol-3-phosphate acyltransferase (C18:0) (G3PAT180), EC 2.3.1.15
   Glycerol 3-phosphate + Octadecanoyl-ACP (n-C18:0ACP) → 1-octadecanoyl-sn-glycerol 3-phosphate + acyl carrier protein  (cytosol)
   Genes: plsY [WP_002778250.1] or (CCO12_RS02955 and CCO12_RS02815)
   MetaNetX MNXR82926

120. 1-octadecanoyl-sn-glycerol 3-phosphate O-acyltransferase (n-C18:0) (AGPAT180), EC 2.3.1.51
   1-octadecanoyl-sn-glycerol 3-phosphate + Octadecanoyl-ACP (n-C18:0ACP) → acyl carrier protein + 1,2-dioctadecanoyl-sn-glycerol 3-phosphate  (cytosol)
   Genes: WP_025431522.1 or CCO12_RS07530
   MetaNetX MNXR81586

121. glycerol-3-phosphate acyltransferase (C18:1) (G3PAT181), EC 2.3.1.15
   Glycerol 3-phosphate + cis-octadec-11-enoyl-[acyl-carrier protein] (n-C18:1) → 1-octadec-11-enoyl-sn-glycerol 3-phosphate + acyl carrier protein  (cytosol)
   Genes: plsY [WP_002778250.1] or (CCO12_RS02955 and CCO12_RS02815)
   MetaNetX MNXR82928

122. 1-octadec-7-enoyl-sn-glycerol 3-phosphate O-acyltransferase (n-C18:1) (AGPAT181), EC 2.3.1.51
   1-octadec-11-enoyl-sn-glycerol 3-phosphate + cis-octadec-11-enoyl-[acyl-carrier protein] (n-C18:1) → acyl carrier protein + 1,2-dioctadec-11-enoyl-sn-glycerol 3-phosphate  (cytosol)
   Genes: WP_025431522.1 or CCO12_RS07530
   MetaNetX MNXR81588

123. Glycerol-3-Phosphate Dehydrogenase (NAD) (G3PD1), EC 1.1.1.94
   Glycerol 3-phosphate + NAD+ ⇌ Dihydroxyacetone phosphate + H+ + NADH  (cytosol)
   Genes: CCO12_RS01895 or CCO12_RS01895
   MetaNetX MNXR2438

124. Acyl-CoA:glycerone-phosphate O-acyltransferase (GPOAT)
   Acyl coenzyme A + Dihydroxyacetone phosphate ⇌ 1-acylglycerone 3-phosphate(2-) + CoA + H+  (cytosol)
   Genes: WP_002779370.1 or CCO12_RS03330

125. glycerol-3-phosphate dehydrogenase (NADP) (G3PD2), EC 1.1.1.94
   Glycerol 3-phosphate + NADP+ → Dihydroxyacetone phosphate + H+ + NADPH  (cytosol)
   Genes: CCO12_RS01895 or CCO12_RS01895
   Rhea 11099; KEGG R00844; MetaNetX MNXR99877

126. glycerol-3-phosphate dehydrogenase (ubiquinone-8) (G3PD5), EC 1.1.99.5
   Glycerol 3-phosphate + Ubiquinone-8 → Dihydroxyacetone phosphate + Ubiquinol-8  (cytosol)
   Genes: FOC43_RS01685 [WP_002777349.1]
   MetaNetX MNXR69074

127. glycerol 3 phosphate dehydrogenase FAD irreversible (G3PD8i)
   FAD + Glycerol 3-phosphate → Dihydroxyacetone phosphate + FADH2  (cytosol)
   Genes: FOC43_RS01685 [WP_002777349.1]

128. Phosphatidylcholine:Sterol O-Acyltransferase (HMR_0634), EC 2.3.1.43
   cholesterol + Phosphatidylcholine → lysophosphatidylcholine + cholesterol ester  (cytosol)
   Genes: CCO12_RS04310 or WP_002799796.1
   Rhea 21207; KEGG R02114

129. Lysolecithin 2,3-acylmutase (LPCHOL23AM)
   2-Acyl-Sn-Glycero-3-Phosphocholine ⇌ lysophosphatidylcholine  (cytosol)
   Genes: CCO12_RS06890 or glmM [WP_002780681.1] or CCO12_RS02360

130. anteisoheptadecanoyl-Diacylglycerol kinase (IAHDGK), EC 2.7.1.107
   1,2-Dianteisoheptadecanoyl-sn-glycerol + ATP → ADP + H+ + 1,2-dianteisoheptadecanoyl-sn-glycerol 3-phosphate (14-methyl-hexadecanoyl, anteiso-C17)  (cytosol)
   Genes: CCO12_RS06470 or WP_002799646.1
   MetaNetX MNXR28711

131. anteisopentadecanoyl-Diacylglycerol kinase (IAPDGK), EC 2.7.1.107
   1,2-Dianteisopentadecanoyl-sn-glycerol + ATP → ADP + H+ + 1,2-dianteisopentadecanoyl-sn-glycerol 3-phosphate (12-methyl-tetradecanoyl, anteiso-C15)  (cytosol)
   Genes: CCO12_RS06470 or WP_002799646.1
   MetaNetX MNXR28714

132. isoheptadecanoyl-Diacylglycerol kinase (IHDGK), EC 2.7.1.107
   1,2-Diisoheptadecanoyl-sn-glycerol + ATP → ADP + H+ + 1,2-diisoheptadecanoyl-sn-glycerol 3-phosphate (15-methyl-hexadecanoyl, iso-C17)  (cytosol)
   Genes: WP_002799646.1 or CCO12_RS06470
   MetaNetX MNXR28710

133. isohexadecanoyl-Diacylglycerol kinase (IHXDGK), EC 2.7.1.107
   1,2-Diisohexadecanoyl-sn-glycerol + ATP → ADP + H+ + 1,2-diisohexadecanoyl-sn-glycerol 3-phosphate (14-methyl-pentadecanoyl, iso-C16)  (cytosol)
   Genes: CCO12_RS06470 or WP_002799646.1
   MetaNetX MNXR28715

134. isopentadecanoyl-Diacylglycerol kinase (IPDGK), EC 2.7.1.107
   1,2-Diisopentadecanoyl-sn-glycerol + ATP → ADP + H+ + 1,2-diisopentadecanoyl-sn-glycerol 3-phosphate (13-methyl-tetradecanoyl, iso-C15)  (cytosol)
   Genes: CCO12_RS06470 or WP_002799646.1
   MetaNetX MNXR28713

135. isotetradecanoyl-Diacylglycerol kinase (ITDGK), EC 2.7.1.107
   1,2-Diisotetradecanoyl-sn-glycerol + ATP → ADP + H+ + 1,2-diisotetradecanoyl-sn-glycerol 3-phosphate (12-methyl-tridecanoyl, iso-C14)  (cytosol)
   Genes: CCO12_RS06470 or WP_002799646.1
   MetaNetX MNXR28712

136. CTP:N-methylethanolamine-phosphate cytidylyltransferase (MEAPCT)
   N-methylethanolaminium phosphate(1-) + CTP + H+ ⇌ CDP-N-methylethanolamine + Diphosphate  (cytosol)
   Genes: CCO12_RS05685

137. Phosphoethanolamine Cytidyltransferase (PETHCT), EC 2.7.7.14
   CTP + O-phosphonatoethanaminium(1-) + H+ → CDP-ethanolamine(1-) + Diphosphate  (cytosol)
   Genes: CCO12_RS02350
   Rhea 24595; KEGG R02038; MetaNetX MNXR102498

138. Alkyl Acylglycerol Phosphoethanolamine Transferase (AGLPET)
   1-alkyl 2-acylglycerol + CDP-ethanolamine(1-) + H+ → 1-alkyl 2-acylglycerol 3-phosphoethanolamine + CMP + H2O  (cytosol)
   Genes: mraY [WP_002778429.1] or CCO12_RS01400